One subsystem of model (segrelab/GEM-mit1002), a genome-scale metabolic model of an organism or community that the file does not name: 24 reactions and 32 genes.
The model file names no subsystems; reactions are grouped by the subsystem or pathway that their identifiers have in BiGG, VMH, KEGG or MetaCyc, so a group may be only a fragment of its pathway.

1. N-Acetyl-L-aspartate amidohydrolase, EC 3.5.1.15
   H2O + N-Acetyl-L-aspartate <=> Acetate + L-Aspartate  (cytosol)
   Genes: aspA [WP_049586069.1]

2. L-Aspartic acid:oxygen oxidoreductase (deaminating), EC 1.4.3.16, 1.4.3.2
   H2O + O2 + L-Aspartate => NH3 + H2O2 + Oxaloacetate  (cytosol)
   Genes: nadB [WP_014976996.1]

3. L-Aspartate:2-oxoglutarate aminotransferase, EC 2.6.1.1
   2-Oxoglutarate + L-Aspartate <=> L-Glutamate + Oxaloacetate  (cytosol)
   Genes: alaA [WP_049587271.1]

4. L-Alanine:2-oxoglutarate aminotransferase, EC 2.6.1.2
   2-Oxoglutarate + L-Alanine <=> Pyruvate + L-Glutamate  (cytosol)
   Genes: alaA [WP_049587271.1]

5. L-Alanine:glyoxylate aminotransferase, EC 2.6.1.44
   L-Alanine + Glyoxalate <=> Pyruvate + Glycine  (cytosol)
   Genes: pucG [WP_049588842.1] or G_WP_049586277.1 [WP_049586277.1] or argD [WP_049588781.1]

6. L-Alanine:NAD+ oxidoreductase (deaminating), EC 1.4.1.1
   H2O + NAD + L-Alanine <=> NADH + NH3 + Pyruvate + H+  (cytosol)
   Genes: ald [WP_049588668.1]

7. L-glutamine:D-fructose-6-phosphate isomerase (deaminating), EC 2.6.1.16
   L-Glutamine + D-fructose-6-phosphate <=> L-Glutamate + D-Glucosamine phosphate  (cytosol)
   Genes: glmS [WP_014951234.1]

8. L-Glutamate:NAD+ oxidoreductase (deaminating), EC 1.4.1.2, 1.4.1.4, 1.4.1.3
   H2O + NAD + L-Glutamate <=> NADH + NH3 + 2-Oxoglutarate + H+  (cytosol)
   Genes: gdh2 [WP_049586292.1] or gdhA [WP_049587790.1]

9. L-Glutamate:NADP+ oxidoreductase (deaminating), EC 1.4.1.4, 1.4.1.3
   H2O + NADP + L-Glutamate <=> NADPH + NH3 + 2-Oxoglutarate + H+  (cytosol)
   Genes: gdhA [WP_049587790.1] or G_WP_049588184.1 [WP_049588184.1] or G_WP_012516877.1 [WP_012516877.1] or (preT [WP_012519580.1] and gltB [WP_014950543.1])

10. L-Glutamate:NADP+ oxidoreductase (transaminating), EC 1.4.1.13
   NADPH + 2-Oxoglutarate + L-Glutamine + H+ => NADP + 2 L-Glutamate  (cytosol)
   Genes: preT [WP_012519580.1] and gltB [WP_014950543.1]

11. L-Glutamate:ammonia ligase (ADP-forming), EC 6.3.1.2
   ATP + NH3 + L-Glutamate => ADP + Phosphate + L-Glutamine + H+  (cytosol)
   Genes: etaGA [WP_014980177.1]

12. L-aspartate:L-glutamine amido-ligase (AMP-forming), EC 6.3.5.4
   H2O + ATP + L-Aspartate + L-Glutamine => PPi + AMP + L-Glutamate + 2 H+ + L-Asparagine  (cytosol)
   Genes: G_WP_014948790.1 [WP_014948790.1] or asnB [WP_049587207.1]

13. L-glutamate 1-carboxy-lyase (4-aminobutanoate-forming), EC 4.1.1.15
   L-Glutamate + H+ => CO2 + GABA  (cytosol)
   Genes: panP [WP_014977595.1]

14. 4-Aminobutanoate:2-oxoglutarate aminotransferase, EC 2.6.1.19
   2-Oxoglutarate + GABA <=> L-Glutamate + 4-Oxobutanoate  (cytosol)
   Genes: argD [WP_049588781.1]

15. (S)-1-pyrroline-5-carboxylate:NADP+ oxidoreductase, EC 1.5.1.12
   2 H2O + NADP + 1-Pyrroline-5-carboxylate <=> NADPH + L-Glutamate + H+  (cytosol)
   Genes: slaB [WP_049585722.1] and putA [WP_049587341.1]

16. Succinate-semialdehyde:NAD+ oxidoreductase, EC 1.2.1.24, 1.2.1.16
   H2O + NAD + 4-Oxobutanoate => NADH + Succinate + 2 H+  (cytosol)
   Genes: betB [WP_014950281.1] or G_WP_049588355.1 [WP_049588355.1]

17. 4-Oxobutanoate:NADP+ oxidoreductase, EC 1.2.1.16
   4-Oxobutanoate + NADP + H2O <=> Succinate + NADPH + 2 H+  (cytosol)
   Genes: betB [WP_014950281.1] or sad [WP_049585438.1]

18. L-Asparagine amidohydrolase, EC 3.5.1.1, 3.5.1.38
   H2O + L-Asparagine => NH3 + L-Aspartate  (cytosol)
   Genes: ansA [WP_014976407.1] or tp2 [WP_049586533.1]

19. L-Citrulline:L-aspartate ligase (AMP-forming), EC 6.3.4.5
   ATP + L-Aspartate + Citrulline => PPi + AMP + 2 H+ + L-Argininosuccinate  (cytosol)
   Genes: G_WP_049588329.1 [WP_049588329.1]

20. 2-(Nomega-L-arginino)succinate arginine-lyase (fumarate-forming), EC 4.3.2.1
   L-Argininosuccinate <=> L-Arginine + Fumarate  (cytosol)
   Genes: argH [WP_014948049.1]

21. L-Aspartate ammonia-lyase, EC 4.3.1.1, 3.5.1.38
   L-Aspartate <=> NH3 + Fumarate  (cytosol)
   Genes: aspA [WP_049588132.1]

22. aspartate racemase, EC 5.1.1.13
   L-Aspartate <=> D-Aspartate  (cytosol)
   Genes: racX [WP_080760048.1]

23. L-Glutamine amidohydrolase, EC 3.5.1.2, 6.3.5.5, 3.5.1.38, 6.3.5.4
   H2O + L-Glutamine => NH3 + L-Glutamate  (cytosol)
   Genes: (carB [WP_049586789.1] and carA [WP_014948979.1]) or glsB [WP_049588023.1] or (preT [WP_012519580.1] and gltB [WP_014950543.1])

24. Carbon-dioxide:ammonia ligase (ADP-forming,carbamate-phosphorylating), EC 6.3.4.16
   H2O + 2 ATP + CO2 + NH3 => 2 ADP + Phosphate + 3 H+ + Carbamoylphosphate  (cytosol)
   Genes: cp26 [WP_049585953.1]

Subsystem: Alanine, aspartate and glutamate metabolism